Pyruvate metabolism in Gardnerella vaginalis
Subsystem of 2702.171 (emmamglass/bacterialvaginosis_interactions), a genome-scale metabolic model of Gardnerella vaginalis. It holds 4 reactions and 4 genes.
The model file names no subsystems; reactions are grouped by the subsystem or pathway that their identifiers have in BiGG, VMH, KEGG or MetaCyc, so a group may be only a fragment of its pathway.
The model names genes by KEGG entries, such as hde:HDEF_2129. These are probably homologs, not this organism's own genes.

- (R)-S-Lactoylglutathione + H2O <-> GSH + D-Lactate + H+ in the cytosol. Glyoxalase Ii (EC 3.1.2.6), encoded by hde:HDEF_2129.
- NTP + Pyruvate <-> NDP + Phosphoenolpyruvate + H+ in the cytosol. NTP:pyruvate O2-phosphotransferase (EC 2.7.1.40), encoded by gva:HMPREF0424_0607.
- H2O + CO2 + Phosphoenolpyruvate <-> Oxaloacetate + Phosphate + H+ in the cytosol. Phosphoenolpyruvate Carboxylase (EC 4.1.1.31), encoded by gva:HMPREF0424_0018.
- CoA + Pyruvate <-> Acetyl-CoA + Formate in the cytosol. Pyruvate Formate Lyase (EC 2.3.1.54), encoded by gva:HMPREF0424_0886.

Genes: hde:HDEF_2129, gva:HMPREF0424_0018, gva:HMPREF0424_0607, gva:HMPREF0424_0886